AGORA2 Enterococcus durans ERR2230121: CoA synthesis
Organism: Enterococcus durans ERR2230121
8 reactions and 9 genes.

1. acyl-carrier protein synthase (ACPS1), EC 2.7.8.7
   apoprotein + Coenzyme A → acyl carrier protein + proton + adenosine 3,5-bismonophosphate(4-)  (cytosol)
   Genes: ERR2230121.contigs.RAST.CDS.507
   MetaNetX MNXR81542

2. 2 dehydropantoate 2 reductase (DPRr), EC 1.1.1.169
   2-Dehydropantoate + proton + Nicotinamide adenine dinucleotide phosphate - reduced ⇌ Nicotinamide adenine dinucleotide phosphate + (R)-Pantoate  (cytosol)
   Genes: ERR2230121.contigs.RAST.CDS.2896 or ERR2230121.contigs.RAST.CDS.8 or ERR2230121.contigs.RAST.CDS.1361
   MetaNetX MNXR1788

3. Pantothenate Kinase (PNTK), EC 2.7.1.33
   ATP + (R)-Pantothenate → D-4-Phosphopantothenate + ADP + proton  (cytosol)
   Genes: ERR2230121.contigs.RAST.CDS.2417
   Rhea 16376; KEGG R03018; MetaNetX MNXR103050

4. Phosphopantothenate-Cysteine Ligase (PPNCL3), EC 6.3.2.-, 6.3.2.5
   D-4-Phosphopantothenate + ATP + L-cysteine → N-((R)-4-Phosphopantothenoyl)-L-cysteine + AMP + proton + Diphosphate  (cytosol)
   Genes: ERR2230121.contigs.RAST.CDS.1403 or ERR2230121.contigs.RAST.CDS.1404
   Rhea 25159; KEGG R04230; MetaNetX MNXR103120

5. Phosphopantothenoylcysteine Decarboxylase (PPCDC), EC 4.1.1.36
   N-((R)-4-Phosphopantothenoyl)-L-cysteine + proton → Carbon dioxide + Pantetheine 4-phosphate  (cytosol)
   Genes: (ERR2230121.contigs.RAST.CDS.1403 or ERR2230121.contigs.RAST.CDS.1404) and ERR2230121.contigs.RAST.CDS.1403
   Rhea 16796; KEGG R03269; MetaNetX MNXR103098

6. Phosphopantetheine Adenylyltransferase (Ec 2.7.7.3) (PTPAT)
   ATP + proton + Pantetheine 4-phosphate → Dephospho-CoA + Diphosphate  (cytosol)
   Genes: ERR2230121.contigs.RAST.CDS.698
   MetaNetX MNXR4514

7. Dephospho Coenzyme A Kinase (DPCOAK), EC 2.7.1.24
   ATP + Dephospho-CoA → ADP + Coenzyme A + proton  (cytosol)
   Genes: ERR2230121.contigs.RAST.CDS.876
   Rhea 18248; KEGG R00130; MetaNetX MNXR97762

8. (R)-4-Phosphopantothenate:L-Cysteine Ligase Ec:6.3.2.5 (r0671)
   D-4-Phosphopantothenate + CTP + L-cysteine → N-((R)-4-Phosphopantothenoyl)-L-cysteine + CMP + proton + Diphosphate  (cytosol)
   Genes: ERR2230121.contigs.RAST.CDS.1404 or ERR2230121.contigs.RAST.CDS.1403
   MetaNetX MNXR4400